E. coli iJR904 (bioasp/meneco-pp): Transport, periplasmatic
Organism: an organism or community that the file does not name
3 reactions.
The model file names no subsystems; reactions are grouped by the subsystem or pathway that their identifiers have in BiGG, VMH, KEGG or MetaCyc, so a group may be only a fragment of its pathway.

1. CYTDt2rpp
   Cytidine [periplasm] + H+ [periplasm] ⇌ H+ [cytosol] + Cytidine [cytosol]

2. THMDt2rpp
   H+ [periplasm] + Thymidine C10H14N2O5 [periplasm] ⇌ Thymidine C10H14N2O5 [cytosol] + H+ [cytosol]

3. URIt2rpp
   H+ [periplasm] + Uridine [periplasm] ⇌ H+ [cytosol] + Uridine [cytosol]